Vitamin B2 metabolism in Salmonella enterica subsp enterica serovar Enteritidis str CDC 2010K 1580
Subsystem of AGORA2 Salmonella enterica subsp enterica serovar Enteritidis str CDC 2010K 1580, a genome-scale metabolic model of Salmonella enterica subsp enterica serovar Enteritidis str CDC 2010K 1580, version 2.01. It holds 13 reactions and 13 genes.

reaction | equation | compartment | EC | gene rule | PMID
DB4PS: 3,4-Dihydroxy-2-butanone-4-phosphate synthase | D-ribulose 5-phosphate(2-) => 3,4-dihydroxy-2-butanone 4-phosphate + Formate + H+ | cytosol | 4.1.99.12 | 882876.3.4181_6.peg | -
RBFSa: riboflavin synthase | 4-(1-D-Ribitylamino)-5-aminouracil + 3,4-dihydroxy-2-butanone 4-phosphate => 6,7-Dimethyl-8-(1-D-ribityl)lumazine + 2 H2O + phosphate | cytosol | 2.5.1.9 | 882876.3.1133_8.peg | -
RBFSb: riboflavin synthase | 2 6,7-Dimethyl-8-(1-D-ribityl)lumazine => 4-(1-D-Ribitylamino)-5-aminouracil + Riboflavin | cytosol | 2.5.1.9 | 882876.3.2047_10.peg | -
RBFK: Riboflavin Kinase | ATP + Riboflavin => ADP + FMN + H+ | cytosol | 2.7.1.26 | 882876.3.1549_19_17.peg | -
FMNAT: FMN Adenylyltransferase | ATP + FMN + H+ => FAD + Diphosphate | cytosol | 2.7.7.2 | 882876.3.1549_19_17.peg | -
DHPPDA2: diaminohydroxyphosphoribosylaminopryrimidine deaminase (25drapp) | 2,5-Diamino-6-(ribosylamino)-4-(3H)-pyrimidinone 5-phosphate + H2O + H+ => 5-Amino-6-(5-phosphoribosylamino)uracil + Ammonium | cytosol | 3.5.4.26 | 882876.3.1132_2_5.peg | -
APRAUR: 5-amino-6-(5-phosphoribosylamino)uracil reductase | 5-Amino-6-(5-phosphoribosylamino)uracil + H+ + NADPH => 5-Amino-6-(5-phosphoribitylamino)uracil + NADP+ | cytosol | 1.1.1.193 | 882876.3.1132_2_5.peg | -
PMDPHT: pyrimidine phosphatase | 5-Amino-6-(5-phosphoribitylamino)uracil + H2O => 4-(1-D-Ribitylamino)-5-aminouracil + phosphate | cytosol | 3.1.3.- | - | -
FERO: Ferroxidase | 4 Fe2+ + 4 H+ + O2 => 4 Fe3+ + 2 H2O | cytosol | 1.16.3.1 | SEEE1580_RS37720 | -
GTPCII: GTP cyclohydrolase II | GTP + 3 H2O => 2,5-Diamino-6-hydroxy-4-(5-phosphoribosylamino)-pyrimidine + Formate + 2 H+ + Diphosphate | cytosol | 3.5.4.25 | 882876.3.2372.peg | -
DHPPDA: diaminohydroxyphosphoribosylaminopyrimidine deaminase | 2,5-Diamino-6-hydroxy-4-(5-phosphoribosylamino)-pyrimidine + H2O + H+ => 5-Amino-6-(5-phosphoribosylamino)uracil + Ammonium | cytosol | 3.5.4.26 | SEEE1580_RS29195 and SEEE1580_RS29195 | -
GTPDPK: GTP diphosphokinase | ATP + GTP => AMP + Guanosine 3-diphosphate 5-triphosphate + H+ | cytosol | 2.7.6.5 | SEEE1580_RS44560 or SEEE1580_RS25535 | -
NTD5_a: 5-Nucleotidase (dTMP) | H2O + NMN => phosphate + N-Ribosylnicotinamide | cytosol | 3.1.3.35, 3.1.3.5, 3.1.3.89 | (SEEE1580_RS24660 or SEEE1580_RS31120) or SEEE1580_RS41155 | -

Genes: 882876.3.1132_2_5.peg, 882876.3.4181_6.peg, SEEE1580_RS29195, SEEE1580_RS37720, 882876.3.1549_19_17.peg, 882876.3.2372.peg, SEEE1580_RS44560, SEEE1580_RS25535, SEEE1580_RS24660, SEEE1580_RS31120, SEEE1580_RS41155, 882876.3.1133_8.peg, 882876.3.2047_10.peg